Nicotinate and nicotinamide metabolism in Bacteroides sp. D1
Subsystem of 556258.0 (lanl/friendlyNets), a genome-scale metabolic model of Bacteroides sp. D1. It holds 16 reactions and 15 genes.
The model file names no subsystems; reactions are grouped by the subsystem or pathway that their identifiers have in BiGG, VMH, KEGG or MetaCyc, so a group may be only a fragment of its pathway.

reaction | equation | compartment | EC | gene rule | PMID
rxn00076_c0: NAD+ phosphohydrolase | H2O + NAD -> AMP + 2 H+ + Nicotinamide ribonucleotide | cytosol | 3.6.1.22, 3.6.1.9 | EEO50592.1 | -
rxn01670_c0: Nicotinamide ribonucleotide phosphohydrolase | Nicotinamide ribonucleotide + H2O -> N-Ribosylnicotinamide + Phosphate | cytosol | 3.1.3.5 | EEO51430.1 or EEO49583.1 or EEO51840.1 or EEO51839.1 | -
rxn01646_c0: N-Ribosylnicotinamide:orthophosphate ribosyltransferase | Phosphate + N-Ribosylnicotinamide <-> Nicotinamide + H+ + Ribose 1-phosphate | cytosol | 2.4.2.1 | EEO51801.1 or EEO52211.1 | -
rxn01647_c0: Nicotinate D-ribonucleoside:orthophosphate ribosyltransferase | Phosphate + Nicotinate D-ribonucleoside <-> H+ + Niacin + Ribose 1-phosphate | cytosol | 2.4.2.1 | EEO51801.1 or EEO52211.1 | -
rxn08981_c0: nicotinic acid mononucleotide pyrophosphorylase | Niacin + H2O + ATP + PRPP -> ADP + Phosphate + PPi + H+ + Nicotinate ribonucleotide | cytosol | 2.4.2.11, 6.3.4.21 | EEO51763.1 | -
rxn02400_c0: Nicotinate D-ribonucleotide phosphohydrolase | Nicotinate ribonucleotide + H2O -> Nicotinate D-ribonucleoside + Phosphate | cytosol | 3.1.3.5 | EEO51430.1 or EEO49583.1 or EEO51840.1 or EEO51839.1 | -
rxn39982_c0: nicotinate D-ribonucleoside ribohydrolase | H2O + Nicotinate D-ribonucleoside -> H+ + D-Ribose + Niacin | cytosol | - | - | -
rxn01265_c0: Nicotinate D-ribonucleotide:diphosphate phosphoribosyltransferase | PPi + Nicotinate ribonucleotide <-> PRPP + Niacin | cytosol | 2.4.2.11 | EEO51763.1 | -
rxn02402_c0: Nicotinate-nucleotide:pyrophosphate phosphoribosyltransferase (carboxylating) | H+ + PRPP + Quinolinate -> CO2 + PPi + Nicotinate ribonucleotide | cytosol | 2.4.2.19 | EEO50577.1 | -
rxn01669_c0: Nicotinamide-D-ribonucleotide amidohydrolase | H2O + Nicotinamide ribonucleotide <-> NH3 + Nicotinate ribonucleotide | cytosol | 3.5.1.42 | EEO49932.1 | -
rxn02155_c0: ATP:nicotinamide-nucleotide adenylyltransferase | ATP + Nicotinate ribonucleotide <-> Deamido-NAD + PPi | cytosol | 2.7.7.1, 2.7.7.18 | EEO51696.1 | -
rxn00138_c0: deamido-NAD+:ammonia ligase (AMP-forming) | ATP + NH3 + Deamido-NAD -> NAD + PPi + AMP + 2 H+ | cytosol | 6.3.1.5, 6.3.5.1 | EEO49349.1 | -
rxn00105_c0: ATP:nicotinamide-nucleotide adenylyltransferase | ATP + Nicotinamide ribonucleotide -> NAD + PPi | cytosol | 2.7.7.1, 2.7.7.18 | EEO51696.1 | -
rxn00077_c0: ATP:NAD+ 2'-phosphotransferase | ATP + NAD -> NADP + ADP + H+ | cytosol | 2.7.1.23 | EEO51335.2 | -
rxn00338_c0: L-aspartate:oxygen oxidoreductase | O2 + L-Aspartate -> H2O2 + H+ + Iminoaspartate | cytosol | 1.4.3.16 | EEO48708.1 | -
rxn02988_c0: glycerone phosphate:iminosuccinate alkyltransferase (cyclizing) | Glycerone-phosphate + Iminoaspartate -> Quinolinate + 2 H2O + Phosphate | cytosol | 2.5.1.72 | EEO48767.1 | -